Chlorocyclohexane and chlorobenzene degradation in Xanthomonas oryzae pv. oryzae (strain PXO99A)
Subsystem of Path2Models BMID000000140806, a genome-scale metabolic model of Xanthomonas oryzae pv. oryzae (strain PXO99A). It holds 11 reactions and 3 genes.
The model assigns no subsystems; reactions are grouped by the KEGG pathway of their KEGG reaction, so a group may be only a fragment of its pathway. Arrows are two-way because the pipeline did not curate directions.

reaction | equation | compartment | EC | gene rule | PMID
4-carboxymethylenebut-2-en-4-olide lactonohydrolase | H2O + trans-dienelactone <-> H(+) + maleylacetate | intracellular | 3.1.1.45 | PXO_01246 | -
4-Carboxymethylenebut-2-en-4-olide lactonohydrolase | H2O + 4-carboxylatomethylenebut-2-en-4-olide <-> H(+) + maleylacetate | intracellular | 3.1.1.45 | PXO_01246 | -
1,3,4,6-tetrachloro-1,4-cyclohexadiene chlorohydrolase | H2O + (3R,6R)-1,3,4,6-tetrachlorocyclohexa-1,4-diene <-> H(+) + 2,4,5-trichlorocyclohexa-2,5-dien-1-ol + Cl(-) | intracellular | 3.8.1.5 | PXO_03953 | -
R05370 | H2O + 2,4,5-trichlorocyclohexa-2,5-dien-1-ol <-> H(+) + Cl(-) + 2,5-dichloro-2,5-cyclohexadiene-1,4-diol | intracellular | 3.8.1.5 | PXO_03953 | -
beta-hexachlorocyclohexane halidohydrolase | H2O + beta-hexachlorocyclohexane <-> H(+) + Cl(-) + beta-2,3,4,5,6-Pentachlorocyclohexanol | intracellular | 3.8.1.5 | PXO_03953 | -
beta-2,3,4,5,6-Pentachlorocyclohexanol halidohydrolase | H2O + beta-2,3,4,5,6-Pentachlorocyclohexanol <-> H(+) + Cl(-) + beta-2,3,5,6-Tetrachloro-1,4-cyclohexanediol | intracellular | 3.8.1.5 | PXO_03953 | -
4-carboxymethylenebut-2-en-4-olide lactonohydrolase | H2O + 2,5-dichloro-trans-dienelactone <-> H(+) + 2,5-dichloro-4-oxohex-2-enedioate(2-) | intracellular | 3.1.1.45 | PXO_01246 | -
benzene,NADH:oxygene 1,2-oxidoreductase | H(+) + NADH(2-) + benzene + dioxygen <-> cis-1,2-dihydrobenzene-1,2-diol + NAD(+) | intracellular | 1.14.12.3 | PXO_01974 | -
R05511 | H2O + cis-2-chloro-4-carboxylatomethylenebut-2-en-1,4-olide <-> H(+) + 2-chloromaleylacetate | intracellular | 3.1.1.45 | PXO_01246 | -
Protoanemonin lactonohydrolase | H2O + protoanemonin <-> H(+) + cis-Acetylacrylate | intracellular | 3.1.1.45 | PXO_01246 | -
2,3,5-trichlorodienelactone lactonohydrolase | H2O + 2,3,5-Trichlorodienelactone <-> H(+) + 2,3,5-trichloromaleylacetic acid | intracellular | 3.1.1.45 | PXO_01246 | -

Genes: PXO_01246, PXO_03953, PXO_01974